2020965.0 (lanl/friendlyNets): genome-scale metabolic model of Bifidobacterium imperatoris
File 2020965.0.xml in the GitHub repository lanl/friendlyNets.

The model has 926 reactions, 899 metabolites and 598 genes. Metabolites by compartment: cytosol 808, extracellular space 91.
The model file names no subsystems; reactions are grouped by the subsystem or pathway that their identifiers have in BiGG, VMH, KEGG or MetaCyc, so a group may be only a fragment of its pathway.

Subsystems (reactions, genes):
- Reactions with no subsystem: 208, 174
- Transport: 102, 111
- Exchange and demand reactions: 94, 0
- Purine metabolism: 54, 39
- Pyrimidine metabolism: 36, 29
- Fatty acid biosynthesis: 23, 6
- Glycine, serine and threonine metabolism: 23, 24
- Arginine and proline metabolism: 19, 12
- Phenylalanine, tyrosine and tryptophan biosynthesis: 19, 16
- Cysteine and methionine metabolism: 16, 16
- Nicotinate and nicotinamide metabolism: 14, 12
- Glycolysis / Gluconeogenesis: 14, 18
- Porphyrin and chlorophyll metabolism: 14, 1
- Terpenoid backbone biosynthesis: 13, 7
- Lysine biosynthesis: 12, 10
- Valine, leucine and isoleucine biosynthesis: 11, 10
- Alanine, aspartate and glutamate metabolism: 11, 19
- Pentose phosphate pathway: 11, 16
- Amino sugar and nucleotide sugar metabolism: 11, 10
- Galactose metabolism: 11, 10
- Ubiquinone and other terpenoid-quinone biosynthesis: 11, 6
- Folate biosynthesis: 10, 5
- Starch and sucrose metabolism: 10, 18
- Histidine metabolism: 10, 12
- Thiamine metabolism: 10, 6
- Peptidoglycan biosynthesis: 8, 6
- Pentose and glucuronate interconversions: 8, 8
- Pantothenate and CoA biosynthesis: 8, 7
- One carbon pool by folate: 8, 6
- Vitamin B6 metabolism: 7, 6
- Citrate cycle (TCA cycle): 6, 5
- Streptomycin biosynthesis: 5, 8
- Glycerophospholipid metabolism: 5, 3
- Propanoate metabolism: 5, 7
- superpathway of chorismate metabolism: 4, 2
- Butanoate metabolism: 4, 8
- Phenylalanine metabolism: 3, 9
- Carbon fixation in photosynthetic organisms: 3, 3
- Valine, leucine and isoleucine degradation: 3, 1
- Biotin metabolism: 3, 1
- D-Glutamine and D-glutamate metabolism: 3, 3
- ubiquinol-8 biosynthesis (eukaryotic): 3, 0
- glycine biosynthesis II: 3, 0
- Taurine and hypotaurine metabolism: 2, 2
- Inositol phosphate metabolism: 2, 1
- Methane metabolism: 2, 2
- Phosphonate and phosphinate metabolism: 2, 2
- Riboflavin metabolism: 2, 1
- Aminobenzoate degradation: 2, 2
- Pyruvate metabolism: 2, 2
- Lipoic acid metabolism: 2, 1
- Nitrogen metabolism: 2, 1
- ATP biosynthesis: 2, 8
- D-Alanine metabolism: 2, 2
- long-chain fatty acid activation: 2, 4
- Glycerolipid metabolism: 2, 4
- Tryptophan metabolism: 2, 1
- thiazole biosynthesis II (aerobic bacteria): 2, 3
- UDP-N-acetylmuramoyl-pentapeptide biosynthesis III (meso-diaminopimelate containing): 2, 0
- S-adenosyl-L-methionine cycle I: 1, 1
- (aminomethyl)phosphonate degradation: 1, 1
- sporopollenin precursors biosynthesis: 1, 1
- Fatty Acid Degradation: 1, 1
- ketogluconate metabolism: 1, 1
- L-lysine biosynthesis I: 1, 1
- glycerol degradation I: 1, 1
- Aminoacyl-tRNA biosynthesis: 1, 1
- Fructose and mannose metabolism: 1, 1
- glycerol degradation V: 1, 1
- Glutathione metabolism: 1, 2
- heterolactic fermentation: 1, 2
- Tyrosine metabolism: 1, 1
- Biosynthesis of unsaturated fatty acids: 1, 1
- Sulfur metabolism: 1, 1
- enterobacterial common antigen biosynthesis: 1, 1
- aerobic respiration I (cytochrome c): 1, 2
- Fatty acid elongation: 1, 1
- Glyoxylate and dicarboxylate metabolism: 1, 2
- Benzoate degradation: 1, 1
- L-methionine salvage from L-homocysteine: 1, 2
- Styrene degradation: 1, 1
- beta-Alanine metabolism: 1, 2
- superpathway of histidine, purine, and pyrimidine biosynthesis: 1, 1
- superpathway of purine nucleotides de novo biosynthesis II: 1, 1
- pentose phosphate pathway (oxidative branch) I: 1, 1
- base-degraded thiamine salvage: 1, 1
- biotin biosynthesis I: 1, 1
- pyruvate fermentation to acetate and lactate I: 1, 1
- methylerythritol phosphate pathway I: 1, 1
- glucosylglycerate biosynthesis I: 1, 1
- glycogen degradation I: 1, 1
- Lysine degradation: 1, 0
- L-lysine degradation VII: 1, 0
- poly(ribitol phosphate) wall teichoic acid biosynthesis I (B. subtilis): 1, 0
- rubber biosynthesis: 1, 0
- trehalose biosynthesis I: 1, 0
- pyridoxal 5'-phosphate biosynthesis II: 1, 0

Biomass reaction biomass: 0.00719528 Siroheme + 0.00719528 Calomide + 0.0251172 Phosphatidylglycerol dioctadecanoyl + 0.00309563 Stearoyllipoteichoic acid (n=24), linked, unsubstituted + 0.00719528 Sulfate + 0.00309563 Stearoyllipoteichoic acid (n=24), linked, glucose substituted + 0.0251172 phosphatidylethanolamine dioctadecanoyl + 0.00719528 Fe2+ + 0.00719528 Heme + 0.0251172 Stearoylcardiolipin (B. subtilis) + 0.00309563 Stearoyllipoteichoic acid (n=24), linked, N-acetyl-D-glucosamine + 0.00309563 tcam + 0.00719528 Ca2+ + 0.00719528 GSH + 0.00309563 Stearoyllipoteichoic acid (n=24), linked, D-alanine substituted + 0.00719528 2-Demethylmenaquinone 8 + 0.0116907 dGTP + 0.00719528 S-Adenosyl-L-methionine + 0.409331 Glycine + 0.176189 L-Phenylalanine + RNA transcription + Protein biosynthesis + 0.161028 L-Proline + 0.00719528 Mn2+ + 0.00719528 Tetrahydrofolate + 0.00719528 FAD + 0.0544956 L-Tryptophan + 0.0151845 TTP + 0.0424026 GTP + 0.00309563 glycerol teichoic acid (n=45), linked, unsubstituted + 0.11104 L-Tyrosine + 0.186842 L-Threonine + 0.267561 L-Alanine + 0.0261242 CTP + 0.261005 L-Glutamine + 41.2914 ATP + 0.00719528 NADP + 0.056954 L-Cysteine + 0.00719528 BIOT + 0.193398 L-Arginine + 0.00719528 Putrescine + 0.34746 L-Leucine + 0.00719528 UDP-N-acetylglucosamine + 0.00719528 CoA + 0.00719528 ACP + 0.00719528 Spermidine + 0.148326 L-Aspartate + 0.00719528 TPP + 0.00309563 glycerol teichoic acid (n=45), linked, D-ala substituted + 0.00719528 Mg + 0.00309563 Bactoprenyl diphosphate + 0.00719528 NAD + DNA replication + 0.261005 L-Glutamate + 0.00309563 Peptidoglycan polymer (n subunits) + 0.0151845 dATP + 0.00719528 FMN + 0.00719528 K+ + 0.216753 L-Serine + 0.00719528 Zn2+ + 0.00719528 Menaquinone 8 + 0.307716 L-Valine + 0.148326 L-Asparagine + 41.257 H+ + 0.0819482 L-Histidine + 0.113498 L-Methionine + 0.00719528 Cl- + 0.0116907 dCTP + 0.00719528 Riboflavin + 0.270429 L-Isoleucine + 0.0282247 UTP + 0.00719528 5-Methyltetrahydrofolate + 0.00719528 fe3 + 0.323695 L-Lysine + 0.00719528 10-Formyltetrahydrofolate + 0.00309563 glycerol teichoic acid (n=45), linked, glucose substituted + 0.00719528 Ubiquinone-8 + 0.00719528 Co2+ + 0.00719528 Cu2+ + 0.00719528 Pyridoxal phosphate => 0.00719528 Cobinamide + 0.00719528 Dimethylbenzimidazole + Biomass + 41.2498 Phosphate + 0.00719528 apo-ACP + 41.257 ADP + 0.0123825 Peptidoglycan polymer (n-1 subunits) + 45.354 H2O + 0.184897 PPi